Ascorbate and aldarate metabolism in Streptococcus ratti
Subsystem of 1341.5 (emmamglass/ProbioticsAndWomensHealth), a genome-scale metabolic model of Streptococcus ratti. It holds 5 reactions and 13 genes.
The model file names no subsystems; reactions are grouped by the subsystem or pathway that their identifiers have in BiGG, VMH, KEGG or MetaCyc, so a group may be only a fragment of its pathway.
Identifiers like bcir:C2I06_15950 are KEGG genes, often of other species, which seem to stand in for this genome's matching genes.

reaction | equation | compartment | EC | gene rule | PMID
rxn07486_c: rxn07486 | L-Ascorbate + Protein N-pros-phosphohistidine <=> L-Ascorbate 6-phosphate + Protein histidine | cytosol | 2.7.1.69 | bcir:C2I06_15950 or srat:FY406_01845 or pih:UB51_09680 or srat:FY406_05125 or srat:FY406_01850 or sga:GALLO_2114 or srat:FY406_01855 or soz:Spy49_1612c or srat:FY406_05130 | -
rxn07492_c: L-ascorbate 6-phosphate lactonase | H2O + L-Ascorbate 6-phosphate <=> 3-keto-L-gulonate-6-phosphate | cytosol | 3.1.1.- | srat:FY406_01775 | -
rxn32599_c: D-galactarate hydro-lyase | D-Mucic acid => 5-Dehydro-4-deoxy-D-glucarate + H2O | cytosol | 4.2.1.42 | srat:FY406_02030 | -
rxn01989_c: D-Glucarate hydro-lyase | D-Glucarate <=> H2O + 5-Dehydro-4-deoxy-D-glucarate | cytosol | 4.2.1.40 | srat:FY406_02025 or srat:FY406_02035 | -
rxn07845_c: D-glucarate hydro-lyase | D-Glucarate <=> 2-Dehydro-3-deoxy-D-glucarate + H2O | cytosol | 4.2.1.40 | srat:FY406_02025 or srat:FY406_02035 | -